One subsystem of Lactobacillus taiwanensis strain 111m (Tjmoutinho/Lactobacillus), a genome-scale metabolic model of Lactobacillus taiwanensis: 5 reactions and 2 genes.
The model file names no subsystems; reactions are grouped by the subsystem or pathway that their identifiers have in BiGG, VMH, KEGG or MetaCyc, so a group may be only a fragment of its pathway.

reaction | equation | compartment | EC | gene rule | PMID
5-Hydroxykynurenamine decarboxy-lyase | CO2 + 5-Hydroxykynurenamine <=> H+ + 5-Hydroxykynurenine | cytosol | 4.1.1.28 | 508451_._18_._peg_._142 | -
L-Tryptophan decarboxy-lyase | L-Tryptophan + H+ => CO2 + Tryptamine | cytosol | 4.1.1.105, 4.1.1.28 | 508451_._18_._peg_._142 | -
rxn03366 | H2O + NADP + 5-(2'-Formylethyl)-4,6-dihydroxypicolinate <=> NADPH + 2 H+ + 5-(2'-Carboxyethyl)-4,6-dihydroxypicolinate | cytosol | 1.2.1.- | 508451_._18_._peg_._485 | -
rxn03365 | H2O + NAD + 5-(2'-Formylethyl)-4,6-dihydroxypicolinate <=> NADH + 2 H+ + 5-(2'-Carboxyethyl)-4,6-dihydroxypicolinate | cytosol | 1.2.1.- | 508451_._18_._peg_._485 | -
5-Hydroxy-L-tryptophan decarboxy-lyase | H+ + 5-Hydroxy-L-tryptophan <=> CO2 + Serotonin | cytosol | 4.1.1.28 | 508451_._18_._peg_._142 | -

Subsystem: Tryptophan metabolism